A KEGG organism pathway
Organism: Clostridium tetani E88 (Prokaryotes > Bacteria > Clostridia > Clostridium)
Projected from a reference pathway through KEGG orthologs, so not all of it need apply to this organism.

[Reaction sequence 1]
1) Pantothenate => D-4'-Phosphopantothenate. ATP + Pantothenate <=> ADP + D-4'-Phosphopantothenate (R03018, EC 2.7.1.33). Catalysed by type III pantothenate kinase: CTC_00207.
2) D-4'-Phosphopantothenate => (R)-4'-Phosphopantothenoyl-L-cysteine. CTP + D-4'-Phosphopantothenate + L-Cysteine <=> CMP + Diphosphate + (R)-4'-Phosphopantothenoyl-L-cysteine (R04231, EC 6.3.2.5). Catalysed by phosphopantothenoylcysteine decarboxylase / phosphopantothenate---cysteine ligase: CTC_01217.
3) (R)-4'-Phosphopantothenoyl-L-cysteine => Pantetheine 4'-phosphate. (R)-4'-Phosphopantothenoyl-L-cysteine <=> Pantetheine 4'-phosphate + CO2 (R03269, EC 4.1.1.36). Catalysed by phosphopantothenoylcysteine decarboxylase / phosphopantothenate---cysteine ligase: CTC_01217.
4) Pantetheine 4'-phosphate <=> Dephospho-CoA. ATP + Pantetheine 4'-phosphate <=> Diphosphate + Dephospho-CoA (R03035, EC 2.7.7.3). Catalysed by pantetheine-phosphate adenylyltransferase: CTC_01234.
5) Dephospho-CoA => CoA. ATP + Dephospho-CoA <=> ADP + CoA (R00130, EC 2.7.1.24). Catalysed by dephospho-CoA kinase: CTC_02101.

[Reaction sequence 2]
1) Uracil <=> 5,6-Dihydrouracil. 5,6-Dihydrouracil + NAD+ <=> Uracil + NADH + H+ (R00977, EC 1.3.1.1). Catalysed by dihydropyrimidine dehydrogenase (NAD+) subunit PreT: CTC_00815; dihydropyrimidine dehydrogenase (NAD+) subunit PreA: CTC_00816.
2) 5,6-Dihydrouracil => 3-Ureidopropionate. 5,6-Dihydrouracil + H2O <=> 3-Ureidopropionate (R02269, EC 3.5.2.2). Catalysed by dihydropyrimidinase: CTC_01781.
3) 3-Ureidopropionate => beta-Alanine. 3-Ureidopropionate + H2O <=> beta-Alanine + CO2 + Ammonia (R00905, EC 3.5.1.6). Catalysed by beta-ureidopropionase / N-carbamoyl-L-amino-acid hydrolase: CTC_00926, CTC_01898.
4) New starting compound: Thymine => (R)-5,6-Dihydrothymine. (R)-5,6-Dihydrothymine + NAD+ <=> Thymine + NADH + H+ (R11026, EC 1.3.1.1). Catalysed by dihydropyrimidine dehydrogenase (NAD+) subunit PreT: CTC_00815; dihydropyrimidine dehydrogenase (NAD+) subunit PreA: CTC_00816.
5) (R)-5,6-Dihydrothymine => (R)-3-Ureidoisobutyrate. (R)-5,6-Dihydrothymine + H2O <=> (R)-3-Ureidoisobutyrate (R03055, EC 3.5.2.2). Catalysed by dihydropyrimidinase: CTC_01781.
6) (R)-3-Ureidoisobutyrate => (R)-3-Amino-2-methylpropanoate. (R)-3-Ureidoisobutyrate + H2O <=> (R)-3-Amino-2-methylpropanoate + CO2 + Ammonia (R04666, EC 3.5.1.6). Catalysed by beta-ureidopropionase / N-carbamoyl-L-amino-acid hydrolase: CTC_00926, CTC_01898.

[Further reactions]
L-Valine <=> 3-Methyl-2-oxobutanoic acid. L-Valine + 2-Oxoglutarate <=> 3-Methyl-2-oxobutanoic acid + L-Glutamate (R01214, EC 2.6.1.42). Catalysed by branched-chain amino acid aminotransferase: CTC_01738.
3-Aminopropanal => beta-Alanine. 3-Aminopropanal + NAD+ + H2O <=> beta-Alanine + NADH + H+ (R00904, EC 1.2.1.3). Catalysed by aldehyde dehydrogenase (NAD+): ywdH (CTC_02523).
CoA + Apo-[acyl-carrier protein] => Acyl-carrier protein + Adenosine 3',5'-bisphosphate. CoA + Apo-[acyl-carrier protein] <=> Adenosine 3',5'-bisphosphate + Acyl-carrier protein (R01625, EC 2.7.8.7). Catalysed by holo-[acyl-carrier protein] synthase: CTC_02516.
Pantetheine => Pantetheine 4'-phosphate. ATP + Pantetheine <=> ADP + Pantetheine 4'-phosphate (R02971, EC 2.7.1.33). Catalysed by type III pantothenate kinase: CTC_00207.
N-((R)-Pantothenoyl)-L-cysteine => (R)-4'-Phosphopantothenoyl-L-cysteine. ATP + N-((R)-Pantothenoyl)-L-cysteine <=> ADP + (R)-4'-Phosphopantothenoyl-L-cysteine (R04391, EC 2.7.1.33). Catalysed by type III pantothenate kinase: CTC_00207.

Name of this pathway: Pantothenate and CoA biosynthesis - Clostridium tetani E88
KEGG pathway ctc00770
Class: Metabolism > Metabolism of cofactors and vitamins

[Modules complete in this genome]
Pyrimidine degradation, uracil => beta-alanine, thymine => 3-aminoisobutanoate (M00046)
Coenzyme A biosynthesis, pantothenate => CoA (M00120)
